AGORA2 Pseudomonas fluorescens PfO 1: Tyrosine metabolism
Organism: Pseudomonas fluorescens PfO 1
8 reactions and 17 genes.
Reactions are grouped by the subsystem they have in other AGORA2 strains.

reaction | equation | compartment | EC | gene rule | PMID
34DHOXPEGOX: 3, 4-Dihydroxyphenylethyleneglycol:NAD+ Oxidoreductase | 3,4-Dihydroxymandelaldehyde + H+ + NADH <=> 3,4-Dihydroxyphenylethyleneglycol + NAD+ | cytoplasm | 1.1.1.1 | g.353.peg.176 or g.353.peg.3499 or g.353.peg.5488 or g.353.peg.1878 | -
L_AROND: Arogenate dehydrogenase (NAD+) | L-Arogenate + NAD+ <=> CO2 + NADH + L-tyrosine | cytoplasm | 1.3.1.43 | 205922.5.4074_23.peg | -
TYRTA: Tyrosine Transaminase | 2-Oxoglutarate + L-tyrosine <=> 3-(4-hydroxyphenyl)pyruvate + L-glutamate | cytoplasm | 2.6.1.1, 2.6.1.5, 2.6.1.57, 2.6.1.9 | 205922.5.1524_21.peg or 205922.5.1909_16.peg or 205922.5.2562_21.peg or 205922.5.2939_21.peg or 205922.5.3546_21.peg or 205922.5.4075_17.peg or 205922.5.884_20.peg | -
34HPPOR: 4-Hydroxyphenylpyruvate:Oxygen Oxidoreductase | 3-(4-hydroxyphenyl)pyruvate + O2 => CO2 + homogentisate | cytoplasm | 1.13.11.27 | g.353.peg.1002 or g.353.peg.4314 or g.353.peg.1002 or g.353.peg.4314 | -
HGNTOR: Homogentisate:Oxygen 1, 2-Oxidoreductase (Decyclizing) | homogentisate + O2 => 4-maleylacetoacetate + H+ | cytoplasm | 1.13.11.5 | g.353.peg.5685 | -
PPND: prephenate dehydrogenase | NAD+ + Prephenate => 3-(4-hydroxyphenyl)pyruvate + CO2 + NADH | cytoplasm | 1.3.1.12 | 205922.5.4074_23.peg | -
PPND2: PrephenateNADP+ oxidoreductase(decarboxylating) | NADP+ + Prephenate => 3-(4-hydroxyphenyl)pyruvate + CO2 + NADPH | cytoplasm | 1.3.1.13 | g.353.peg.2812 | -
RE2124C: Catechol O-Methyltransferase | S-Adenosyl-L-methionine + Tyramine => N-methyltyraminium + S-Adenosyl-L-homocysteine + H+ | cytoplasm | 2.1.1.6 | g.353.peg.2798 | -

Genes: g.353.peg.176, g.353.peg.3499, g.353.peg.5488, g.353.peg.1878, g.353.peg.1002, g.353.peg.4314, g.353.peg.5685, 205922.5.4074_23.peg, g.353.peg.2812, g.353.peg.2798, 205922.5.1524_21.peg, 205922.5.1909_16.peg, 205922.5.2562_21.peg, 205922.5.2939_21.peg, 205922.5.3546_21.peg, 205922.5.4075_17.peg, 205922.5.884_20.peg